Retinol metabolism in Loigolactobacillus coryniformis subsp. torquens DSM 20004 = KCTC 3535
Subsystem of Lactobacillus coryniformis subsp. torquens DSM 20004 = KCTC 3535 (Tjmoutinho/Lactobacillus), a genome-scale metabolic model of Loigolactobacillus coryniformis subsp. torquens DSM 20004 = KCTC 3535. It holds 4 reactions and 2 genes.
The model file names no subsystems; reactions are grouped by the subsystem or pathway that their identifiers have in BiGG, VMH, KEGG or MetaCyc, so a group may be only a fragment of its pathway.

reaction | equation | compartment | EC | gene rule | PMID
rxn01701_c: Palmitoyl-CoA:retinol O-acyltransferase | Palmitoyl-CoA + Retinol ⇌ CoA + Retinol palmitate | cytosol | 2.3.1.76 | 1423822_._7_._peg_._1594 | -
rxn06160_c: Acyl-CoA:retinol O-acyltransferase | Retinol + Acyl-CoA ⇌ CoA + H+ + Retinyl ester | cytosol | 2.3.1.76 | 1423822_._7_._peg_._1594 | -
rxn01530_c: Retinol:NAD+ oxidoreductase | NAD + Retinol ⇌ NADH + H+ + Retinal | cytosol | 1.1.1.1, 1.1.1.105 | 1423822_._7_._peg_._286 | -
rxn11892_c: Palmitoyl-CoA:retinol O-acyltransferase | Palmitoyl-CoA + 11-cis-Retinol ⇌ CoA + 11-cis-Retinyl palmitate | cytosol | 2.3.1.76 | 1423822_._7_._peg_._1594 | -

Genes: 1423822_._7_._peg_._1594, 1423822_._7_._peg_._286